One subsystem of AGORA 1.03 Lactobacillus plantarum subsp. plantarum ATCC 14917, a genome-scale metabolic model of Lactobacillus plantarum subsp. plantarum ATCC 14917: 3 reactions and 2 genes.

reaction | equation | compartment | EC | gene rule | PMID
acetolactate decarboxylase | (S)-2-Acetolactate + H+ => (R)-Acetoin + CO2 | cytosol | 4.1.1.5 | 525338.3.peg.2087 | -
succinate-semialdehyde dehydrogenase (NAD), reversible | H2O + NAD+ + Succinic semialdehyde <=> 2 H+ + NADH + Succinate | cytosol | - | 525338.3.peg.2750 | -
succinate-semialdehyde dehydrogenase (NADP), reversible | H2O + NADP+ + Succinic semialdehyde <=> 2 H+ + NADPH + Succinate | cytosol | - | 525338.3.peg.2750 | -

Genes: 525338.3.peg.2087, 525338.3.peg.2750

Subsystem: Butanoate metabolism